Pathway: Fatty acid metabolism - Helicobacter pylori oki422
KEGG pathway hpyf01212
Organism: Helicobacter pylori oki422 (Prokaryotes > Bacteria > Campylobacterota > Helicobacter)
The steps and any description are KEGG's general ones. This genome's genes are matched to them by orthology.
Class: Pathway map

[Fatty acid biosynthesis, elongation (module M00083, complete in this genome)]
(1) Acetyl-[acyl-carrier protein] + Malonyl-[acyl-carrier protein] => Acetoacetyl-[acp]. Acetyl-[acyl-carrier protein] + Malonyl-[acyl-carrier protein] <=> Acetoacetyl-[acp] + CO2 + Acyl-carrier protein (R04355, EC 2.3.1.179). Catalysed by 3-oxoacyl-[acyl-carrier-protein] synthase II: HPOKI422_04225.
(2) Acetoacetyl-[acp] => (3R)-3-Hydroxybutanoyl-[acyl-carrier protein]. (3R)-3-Hydroxybutanoyl-[acyl-carrier protein] + NADP+ <=> Acetoacetyl-[acp] + NADPH + H+ (R04533, EC 1.1.1.100). Catalysed by 3-oxoacyl-[acyl-carrier protein] reductase: HPOKI422_04210.
(3) (3R)-3-Hydroxybutanoyl-[acyl-carrier protein] => But-2-enoyl-[acyl-carrier protein]. (3R)-3-Hydroxybutanoyl-[acyl-carrier protein] <=> But-2-enoyl-[acyl-carrier protein] + H2O (R04428, EC 4.2.1.59). Catalysed by 3-hydroxyacyl-[acyl-carrier-protein] dehydratase: HPOKI422_00405.
(4) But-2-enoyl-[acyl-carrier protein] => Butyryl-[acp]. Butyryl-[acp] + NAD+ <=> But-2-enoyl-[acyl-carrier protein] + NADH + H+ (R04429, EC 1.3.1.9). Catalysed by enoyl-[acyl-carrier protein] reductase I: HPOKI422_01265. Alternatively: Butyryl-[acp] + NADP+ <=> But-2-enoyl-[acyl-carrier protein] + NADPH + H+ (R04430, EC 1.3.1.10). Catalysed by enoyl-[acyl-carrier protein] reductase I: HPOKI422_01265.
(5) Butyryl-[acp] + Malonyl-[acyl-carrier protein] => 3-Oxohexanoyl-[acp]. Butyryl-[acp] + Malonyl-[acyl-carrier protein] <=> 3-Oxohexanoyl-[acp] + CO2 + Acyl-carrier protein (R04952, EC 2.3.1.179). Catalysed by 3-oxoacyl-[acyl-carrier-protein] synthase II: HPOKI422_04225.
(6) 3-Oxohexanoyl-[acp] => (3R)-3-Hydroxyhexanoyl-[acyl-carrier protein]. (3R)-3-Hydroxyhexanoyl-[acyl-carrier protein] + NADP+ <=> 3-Oxohexanoyl-[acp] + NADPH + H+ (R04953, EC 1.1.1.100). Catalysed by 3-oxoacyl-[acyl-carrier protein] reductase: HPOKI422_04210.
(7) (3R)-3-Hydroxyhexanoyl-[acyl-carrier protein] => trans-Hex-2-enoyl-[acp]. (3R)-3-Hydroxyhexanoyl-[acyl-carrier protein] <=> trans-Hex-2-enoyl-[acp] + H2O (R04954, EC 4.2.1.59). Catalysed by 3-hydroxyacyl-[acyl-carrier-protein] dehydratase: HPOKI422_00405.
(8) trans-Hex-2-enoyl-[acp] => Hexanoyl-[acp]. Hexanoyl-[acp] + NAD+ <=> trans-Hex-2-enoyl-[acp] + NADH + H+ (R04955, EC 1.3.1.9). Catalysed by enoyl-[acyl-carrier protein] reductase I: HPOKI422_01265. Alternatively: Hexanoyl-[acp] + NADP+ <=> trans-Hex-2-enoyl-[acp] + NADPH + H+ (R04956, EC 1.3.1.10). Catalysed by enoyl-[acyl-carrier protein] reductase I: HPOKI422_01265.
(9) Hexanoyl-[acp] + Malonyl-[acyl-carrier protein] => 3-Oxooctanoyl-[acp]. Hexanoyl-[acp] + Malonyl-[acyl-carrier protein] <=> 3-Oxooctanoyl-[acp] + CO2 + Acyl-carrier protein (R04957, EC 2.3.1.179). Catalysed by 3-oxoacyl-[acyl-carrier-protein] synthase II: HPOKI422_04225.
(10) 3-Oxooctanoyl-[acp] => (3R)-3-Hydroxyoctanoyl-[acyl-carrier protein]. (3R)-3-Hydroxyoctanoyl-[acyl-carrier protein] + NADP+ <=> 3-Oxooctanoyl-[acp] + NADPH + H+ (R04536, EC 1.1.1.100). Catalysed by 3-oxoacyl-[acyl-carrier protein] reductase: HPOKI422_04210.
(11) (3R)-3-Hydroxyoctanoyl-[acyl-carrier protein] => trans-Oct-2-enoyl-[acp]. (3R)-3-Hydroxyoctanoyl-[acyl-carrier protein] <=> trans-Oct-2-enoyl-[acp] + H2O (R04537, EC 4.2.1.59). Catalysed by 3-hydroxyacyl-[acyl-carrier-protein] dehydratase: HPOKI422_00405.
(12) trans-Oct-2-enoyl-[acp] => Octanoyl-[acp]. Octanoyl-[acp] + NAD+ <=> trans-Oct-2-enoyl-[acp] + NADH + H+ (R04958, EC 1.3.1.9). Catalysed by enoyl-[acyl-carrier protein] reductase I: HPOKI422_01265. Alternatively: Octanoyl-[acp] + NADP+ <=> trans-Oct-2-enoyl-[acp] + NADPH + H+ (R04959, EC 1.3.1.10). Catalysed by enoyl-[acyl-carrier protein] reductase I: HPOKI422_01265.
(13) Octanoyl-[acp] + Malonyl-[acyl-carrier protein] => 3-Oxodecanoyl-[acp]. Octanoyl-[acp] + Malonyl-[acyl-carrier protein] <=> 3-Oxodecanoyl-[acp] + CO2 + Acyl-carrier protein (R04960, EC 2.3.1.179). Catalysed by 3-oxoacyl-[acyl-carrier-protein] synthase II: HPOKI422_04225.
(14) 3-Oxodecanoyl-[acp] => (3R)-3-Hydroxydecanoyl-[acyl-carrier protein]. (3R)-3-Hydroxydecanoyl-[acyl-carrier protein] + NADP+ <=> 3-Oxodecanoyl-[acp] + NADPH (R04534, EC 1.1.1.100). Catalysed by 3-oxoacyl-[acyl-carrier protein] reductase: HPOKI422_04210.
(15) (3R)-3-Hydroxydecanoyl-[acyl-carrier protein] => trans-Dec-2-enoyl-[acp]. (3R)-3-Hydroxydecanoyl-[acyl-carrier protein] <=> trans-Dec-2-enoyl-[acp] + H2O (R04535, EC 4.2.1.59). Catalysed by 3-hydroxyacyl-[acyl-carrier-protein] dehydratase: HPOKI422_00405.
(16) trans-Dec-2-enoyl-[acp] => Decanoyl-[acp]. Decanoyl-[acp] + NAD+ <=> trans-Dec-2-enoyl-[acp] + NADH + H+ (R04961, EC 1.3.1.9). Catalysed by enoyl-[acyl-carrier protein] reductase I: HPOKI422_01265. Alternatively: Decanoyl-[acp] + NADP+ <=> trans-Dec-2-enoyl-[acp] + NADPH + H+ (R04962, EC 1.3.1.10). Catalysed by enoyl-[acyl-carrier protein] reductase I: HPOKI422_01265.
(17) Decanoyl-[acp] + Malonyl-[acyl-carrier protein] => 3-Oxododecanoyl-[acp]. Decanoyl-[acp] + Malonyl-[acyl-carrier protein] <=> 3-Oxododecanoyl-[acp] + CO2 + Acyl-carrier protein (R04963, EC 2.3.1.179). Catalysed by 3-oxoacyl-[acyl-carrier-protein] synthase II: HPOKI422_04225.
(18) 3-Oxododecanoyl-[acp] => (3R)-3-Hydroxydodecanoyl-[acyl-carrier protein]. (3R)-3-Hydroxydodecanoyl-[acyl-carrier protein] + NADP+ <=> 3-Oxododecanoyl-[acp] + NADPH + H+ (R04964, EC 1.1.1.100). Catalysed by 3-oxoacyl-[acyl-carrier protein] reductase: HPOKI422_04210.
(19) (3R)-3-Hydroxydodecanoyl-[acyl-carrier protein] => trans-Dodec-2-enoyl-[acp]. (3R)-3-Hydroxydodecanoyl-[acyl-carrier protein] <=> trans-Dodec-2-enoyl-[acp] + H2O (R04965, EC 4.2.1.59). Catalysed by 3-hydroxyacyl-[acyl-carrier-protein] dehydratase: HPOKI422_00405.
(20) trans-Dodec-2-enoyl-[acp] => Dodecanoyl-[acyl-carrier protein]. Dodecanoyl-[acyl-carrier protein] + NAD+ <=> trans-Dodec-2-enoyl-[acp] + NADH + H+ (R04724, EC 1.3.1.9). Catalysed by enoyl-[acyl-carrier protein] reductase I: HPOKI422_01265. Alternatively: Dodecanoyl-[acyl-carrier protein] + NADP+ <=> trans-Dodec-2-enoyl-[acp] + NADPH + H+ (R04725, EC 1.3.1.10). Catalysed by enoyl-[acyl-carrier protein] reductase I: HPOKI422_01265.
(21) Dodecanoyl-[acyl-carrier protein] + Malonyl-[acyl-carrier protein] => 3-Oxotetradecanoyl-[acp]. Dodecanoyl-[acyl-carrier protein] + Malonyl-[acyl-carrier protein] <=> 3-Oxotetradecanoyl-[acp] + CO2 + Acyl-carrier protein (R04726, EC 2.3.1.179). Catalysed by 3-oxoacyl-[acyl-carrier-protein] synthase II: HPOKI422_04225.
(22) 3-Oxotetradecanoyl-[acp] => (3R)-3-Hydroxytetradecanoyl-[acyl-carrier protein]. (3R)-3-Hydroxytetradecanoyl-[acyl-carrier protein] + NADP+ <=> 3-Oxotetradecanoyl-[acp] + NADPH + H+ (R04566, EC 1.1.1.100). Catalysed by 3-oxoacyl-[acyl-carrier protein] reductase: HPOKI422_04210.
(23) (3R)-3-Hydroxytetradecanoyl-[acyl-carrier protein] => trans-Tetradec-2-enoyl-[acp]. (3R)-3-Hydroxytetradecanoyl-[acyl-carrier protein] <=> trans-Tetradec-2-enoyl-[acp] + H2O (R04568, EC 4.2.1.59). Catalysed by 3-hydroxyacyl-[acyl-carrier-protein] dehydratase: HPOKI422_00405.
(24) trans-Tetradec-2-enoyl-[acp] => Tetradecanoyl-[acp]. Tetradecanoyl-[acp] + NAD+ <=> trans-Tetradec-2-enoyl-[acp] + NADH + H+ (R04966, EC 1.3.1.9). Catalysed by enoyl-[acyl-carrier protein] reductase I: HPOKI422_01265. Alternatively: Tetradecanoyl-[acp] + NADP+ <=> trans-Tetradec-2-enoyl-[acp] + NADPH + H+ (R04967, EC 1.3.1.10). Catalysed by enoyl-[acyl-carrier protein] reductase I: HPOKI422_01265.
(25) Tetradecanoyl-[acp] + Malonyl-[acyl-carrier protein] => 3-Oxohexadecanoyl-[acp]. Tetradecanoyl-[acp] + Malonyl-[acyl-carrier protein] <=> 3-Oxohexadecanoyl-[acp] + CO2 + Acyl-carrier protein (R04968, EC 2.3.1.179). Catalysed by 3-oxoacyl-[acyl-carrier-protein] synthase II: HPOKI422_04225.
(26) 3-Oxohexadecanoyl-[acp] => (3R)-3-Hydroxypalmitoyl-[acyl-carrier protein]. (3R)-3-Hydroxypalmitoyl-[acyl-carrier protein] + NADP+ <=> 3-Oxohexadecanoyl-[acp] + NADPH + H+ (R04543, EC 1.1.1.100). Catalysed by 3-oxoacyl-[acyl-carrier protein] reductase: HPOKI422_04210.
(27) (3R)-3-Hydroxypalmitoyl-[acyl-carrier protein] => trans-Hexadec-2-enoyl-[acp]. (3R)-3-Hydroxypalmitoyl-[acyl-carrier protein] <=> trans-Hexadec-2-enoyl-[acp] + H2O (R04544, EC 4.2.1.59). Catalysed by 3-hydroxyacyl-[acyl-carrier-protein] dehydratase: HPOKI422_00405.
(28) trans-Hexadec-2-enoyl-[acp] => Hexadecanoyl-[acp]. Hexadecanoyl-[acp] + NAD+ <=> trans-Hexadec-2-enoyl-[acp] + NADH + H+ (R04969, EC 1.3.1.9). Catalysed by enoyl-[acyl-carrier protein] reductase I: HPOKI422_01265. Alternatively: Hexadecanoyl-[acp] + NADP+ <=> trans-Hexadec-2-enoyl-[acp] + NADPH + H+ (R04970, EC 1.3.1.10). Catalysed by enoyl-[acyl-carrier protein] reductase I: HPOKI422_01265.

[Fatty acid biosynthesis, initiation (module M00082, partly present)]
(1) Acetyl-CoA => Malonyl-CoA. ATP + Acetyl-CoA + HCO3- <=> ADP + Orthophosphate + Malonyl-CoA (R00742, EC 6.4.1.2). Catalysed by acetyl-CoA carboxylase carboxyl transferase subunit alpha: HPOKI422_04230; acetyl-CoA carboxylase carboxyl transferase subunit beta: HPOKI422_05005; acetyl-CoA carboxylase biotin carboxyl carrier protein: HPOKI422_05705.
(2) Malonyl-CoA => Malonyl-[acyl-carrier protein]. Malonyl-CoA + Acyl-carrier protein <=> CoA + Malonyl-[acyl-carrier protein] (R01626, EC 2.3.1.39). Catalysed by [acyl-carrier-protein] S-malonyltransferase: HPOKI422_00740.
(3) From the substrate of step 1: Acetyl-CoA => Acetyl-[acyl-carrier protein]. Reaction R01624. No gene is listed for this step.
(4) Acetyl-[acyl-carrier protein] + Malonyl-[acyl-carrier protein] => Acetoacetyl-[acp]. Reaction R04355 (HPOKI422_04225), as in step 1 of module M00083.
  Alternative to steps 3-4: Acetyl-CoA + Malonyl-[acyl-carrier protein] => Acetoacetyl-[acp]. Acetyl-CoA + Malonyl-[acyl-carrier protein] <=> Acetoacetyl-[acp] + CoA + CO2 (R10707, EC 2.3.1.180). Catalysed by 3-oxoacyl-[acyl-carrier-protein] synthase III: HPOKI422_01300.

[Further reactions]
  3-Oxohexanoyl-CoA <=> Butanoyl-CoA + Acetyl-CoA. Acetyl-CoA + Butanoyl-CoA <=> CoA + 3-Oxohexanoyl-CoA (R01177, EC 2.3.1.9). Catalysed by acetyl-CoA C-acetyltransferase: HPOKI422_03580.
  Acetoacetyl-CoA <=> Acetyl-CoA. 2 Acetyl-CoA <=> CoA + Acetoacetyl-CoA (R00238, EC 2.3.1.9). Catalysed by acetyl-CoA C-acetyltransferase: HPOKI422_03580.
  Hexadecanoyl-[acp] => 3-Oxostearoyl-[acp]. Hexadecanoyl-[acp] + Malonyl-[acyl-carrier protein] <=> 3-Oxostearoyl-[acp] + Acyl-carrier protein + CO2 (R07762, EC 2.3.1.179). Catalysed by 3-oxoacyl-[acyl-carrier-protein] synthase II: HPOKI422_04225.
  3-Oxostearoyl-[acp] => (3R)-3-Hydroxyoctadecanoyl-[acyl-carrier protein]. 3-Oxostearoyl-[acp] + NADPH + H+ <=> (3R)-3-Hydroxyoctadecanoyl-[acyl-carrier protein] + NADP+ (R07763, EC 1.1.1.100). Catalysed by 3-oxoacyl-[acyl-carrier protein] reductase: HPOKI422_04210.
  (3R)-3-Hydroxyoctadecanoyl-[acyl-carrier protein] => (2E)-Octadecenoyl-[acp]. (3R)-3-Hydroxyoctadecanoyl-[acyl-carrier protein] <=> (2E)-Octadecenoyl-[acp] + H2O (R07764, EC 2.3.1.-, 4.2.1.-). Catalysed by 3-hydroxyacyl-[acyl-carrier-protein] dehydratase: HPOKI422_00405.
  (2E)-Octadecenoyl-[acp] => Octadecanoyl-[acyl-carrier protein]. (2E)-Octadecenoyl-[acp] + NADH + H+ <=> Octadecanoyl-[acyl-carrier protein] + NAD+ (R07765, EC 1.3.1.9). Catalysed by enoyl-[acyl-carrier protein] reductase I: HPOKI422_01265.

[Modules complete in this genome]
  Fatty acid biosynthesis, elongation (M00083)
